Geraniol degradation in Rickettsia prowazekii str. NMRC Madrid E
Subsystem of Path2Models BMID000000142757, a genome-scale metabolic model of Rickettsia prowazekii str. NMRC Madrid E. It holds 2 reactions and 1 gene.
The model assigns no subsystems; reactions are grouped by the KEGG pathway of their KEGG reaction, so a group may be only a fragment of its pathway. Arrows are two-way because the pipeline did not curate directions.

1. 3-hydroxy-5-methylhex-4-enoyl-CoA:NAD+ oxidoreductase, EC 1.1.1.35
   H(+) + NADH(2-) + 5-methyl-3-oxo-4-hexenoyl-CoA <-> 3-hydroxy-5-methylhex-4-enoyl-CoA + NAD(+)  (intracellular)
   Genes: H374_5070

2. 3-hydroxy-5-methylhex-4-enoyl-CoA hydro-lyase, EC 4.2.1.-, 4.2.1.17
   H2O + (2E)-5-methylhexa-2,4-dienoyl-CoA <-> 3-hydroxy-5-methylhex-4-enoyl-CoA  (intracellular)
   Genes: H374_5070